649756.0 (lanl/friendlyNets): Citrate cycle (TCA cycle)
Organism: Anaerostipes hadrus
7 reactions and 7 genes.
The model file names no subsystems; reactions are grouped by the subsystem or pathway that their identifiers have in BiGG, VMH, KEGG or MetaCyc, so a group may be only a fragment of its pathway.

- ATP + Pyruvate + H2CO3 -> ADP + Phosphate + Oxaloacetate + H+ in the cytosol. Pyruvate:carbon-dioxide ligase (ADP-forming) (EC 6.4.1.1), encoded by CBL37160.1.
- H2O + Acetyl-CoA + Oxaloacetate -> CoA + H+ + Citrate in the cytosol. acetyl-CoA:oxaloacetate C-acetyltransferase (thioester-hydrolysing) (EC 2.3.3.1, 2.3.3.16, 2.3.3.3), encoded by CBL39635.1 or CBL39360.1.
- Citrate <-> H2O + cis-Aconitate in the cytosol. citrate hydro-lyase (cis-aconitate-forming) (EC 4.2.1.3, 4.2.1.4), encoded by CBL38073.1.
- Isocitrate <-> cis-Aconitate + H2O in the cytosol. isocitrate hydro-lyase (cis-aconitate-forming) (EC 4.2.1.3), encoded by CBL38073.1.
- L-Malate <-> H2O + Fumarate in the cytosol. (S)-malate hydro-lyase (fumarate-forming) (EC 4.2.1.2), encoded by CBL37197.1 or CBL37198.1.
- Isocitrate + NADP <-> NADPH + H+ + Oxalosuccinate in the cytosol. Isocitrate:NADP+ oxidoreductase (decarboxylating) (EC 1.1.1.42), encoded by CBL39286.1.
- Oxalosuccinate + H+ -> 2-Oxoglutarate + CO2 in the cytosol. oxalosuccinate carboxy-lyase (2-oxoglutarate-forming) (EC 1.1.1.42, 4.1.1.-), encoded by CBL39286.1.

Genes: CBL39286.1, CBL37160.1, CBL37197.1, CBL37198.1, CBL38073.1, CBL39635.1, CBL39360.1